ModelinRefCondition_acg5sa_c (bgoli/cbmpy-dev): Nitrogen metabolism
Organism: an organism or community that the file does not name
5 reactions.
The model file names no subsystems; reactions are grouped by the subsystem or pathway that their identifiers have in BiGG, VMH, KEGG or MetaCyc, so a group may be only a fragment of its pathway.

1. ferredoxin-nitrate reductase, EC 1.7.7.2
   2 H+ + 2 Reduced ferredoxin + Nitrate → H2O + 2 Oxidized ferredoxin + Nitric acid  (cytosol)

2. Ferredoxin-Nitrite Reductase, EC 1.7.7.1
   8 H+ + 6 Reduced ferredoxin + Nitric acid → 2 H2O + Ammonium + 6 Oxidized ferredoxin  (cytosol)

3. Cyanate aminohydrolase, EC 4.2.1.104
   3 H+ + Bicarbonate + Cyanate → 2 CO2 + Ammonium  (cytosol)

4. L-glutamate_ferredoxin oxidoreductase, EC 1.4.7.1
   2 H+ + 2-Oxoglutarate + L-Glutamine + 2 Reduced ferredoxin → 2 L-Glutamate + 2 Oxidized ferredoxin  (cytosol)

5. glycine cleavage system, cytosol, EC 1.4.4.2, 1.8.1.4, 2.1.2.10
   NADH + CO2 + Ammonium + 5,10-Methylenetetrahydrofolate → NAD+ + 5,6,7,8-Tetrahydrofolate + Glycine  (cytosol)